Bacterial secretion system - Shewanella sp. MR-7
KEGG pathway shm03070
Organism: Shewanella sp. MR-7 (Prokaryotes > Bacteria > other Gammaproteobacteria > Shewanella)
Derived from the reference map by orthology, which does not show that the pathway is active here.
Only part of this genome's gene assignments is listed here.
Class: Environmental Information Processing > Membrane transport

Genes
* Shewmr7_0152: type II secretion system protein E (GspE) [K02454; EC 7.4.2.8]
* Shewmr7_0394: protein translocase subunit secA [K03070; EC 7.4.2.8]
* Shewmr7_0045: protein translocase subunit secB [K03071]
* Shewmr7_2921: signal recognition particle subunit FFH/SRP54 (srp54) [K03106; EC 3.6.5.4]
* Shewmr7_4032: protein translocase subunit yidC [K03217]
* Shewmr7_0753: type I secretion outer membrane protein, TolC family [K12340]
